Vitamin B12 metabolism in Staphylococcus aureus M0584
Subsystem of AGORA2 Staphylococcus aureus M0584, a genome-scale metabolic model of Staphylococcus aureus M0584, version 2.01. It holds 11 reactions and 3 genes.

1. Cobinamide adenyltransferase (CBIAT), EC 2.5.1.17
   ATP + Cobinamide + H+ ⇌ Adenosyl cobinamide + triphosphate(5-)  (cytosol)
   MetaNetX MNXR81868

2. Adenosyl cobinamide kinase (ADOCBIK), EC 2.7.1.156
   Adenosyl cobinamide + ATP → Adenosyl cobinamide phosphate + ADP + H+  (cytosol)
   MetaNetX MNXR81559

3. Adenosyl cobinamide phosphate guanyltransferase (ACBIPGT), EC 2.7.1.156
   Adenosyl cobinamide phosphate + GTP + H+ → Adenosine-GDP-cobinamide + Diphosphate  (cytosol)
   MetaNetX MNXR356

4. Adenosylcobalamin 5-phosphate synthase (ADOCBLS), EC 3.1.3.73
   Adenosine-GDP-cobinamide + N1-(alpha-D-ribosyl)-5,6-dimethylbenzimidazole → Adenosylcobalamin + GMP + H+  (cytosol)
   MetaNetX MNXR81563

5. cob(I)alamin adenosyltransferase (CBLAT), EC 2.5.1.17
   ATP + Cob(I)alamin + H+ ⇌ Adenosylcobalamin + triphosphate(5-)  (cytosol)
   MetaNetX MNXR81874

6. Oxygen Independent coproporphyrinogen-III oxidase (CPPPGO2), EC 1.3.99.22
   2 S-Adenosyl-L-methionine + Coproporphyrinogen III → 2 CO2 + 2 5-Deoxyadenosine + 2 L-methionine + Protoporphyrinogen IX  (cytosol)
   MetaNetX MNXR1273

7. alpha-ribazole 5-phosphate phosphatase (RZ5PP), EC 3.1.3.-
   N1-(5-Phospho-alpha-D-ribosyl)-5,6-dimethylbenzimidazole + H2O → phosphate + N1-(alpha-D-ribosyl)-5,6-dimethylbenzimidazole  (cytosol)
   MetaNetX MNXR4671

8. S adenosyl L methionine uroporphyrinogen III C methyltransferase (UPP3MT3)
   S-Adenosyl-L-methionine + Uroporphyrinogen III ⇌ S-Adenosyl-L-homocysteine + H+ + Precorrin 1  (cytosol)
   Genes: UIM_RS15865
   MetaNetX MNXR5475

9. S adenosyl L methionine precorrin 1 C methyltransferase (P1CM)
   S-Adenosyl-L-methionine + Precorrin 1 ⇌ S-Adenosyl-L-homocysteine + dihydrosirohydrochlorin  (cytosol)
   Genes: UIM_RS15865
   MetaNetX MNXR6043

10. sirohydrochlorin dehydrogenase (NAD) (SHCHD2), EC 1.3.1.76, 2.1.1.107
   dihydrosirohydrochlorin + NAD+ → H+ + NADH + sirohydrochlorin  (cytosol)
   Genes: 1158537.3.2333_2.peg or 1158537.3.2548_1.peg
   MetaNetX MNXR69898

11. sirohydrochlorin ferrochelatase (SHCHF), EC 2.1.1.107, 1.3.1.76, 4.99.1.4
   Fe2+ + sirohydrochlorin → 3 H+ + Siroheme  (cytosol)
   MetaNetX MNXR69900

Genes: UIM_RS15865, 1158537.3.2333_2.peg, 1158537.3.2548_1.peg